Valine, leucine and isoleucine biosynthesis in Mycobacterium bovis BCG str. Korea 1168P
Subsystem of Path2Models BMID000000142369, a genome-scale metabolic model of Mycobacterium bovis BCG str. Korea 1168P. It holds 24 reactions and 14 genes.
The model assigns no subsystems; reactions are grouped by the KEGG pathway of their KEGG reaction, so a group may be only a fragment of its pathway. Arrows are two-way because the pipeline did not curate directions.

1. R03898 (MNXR15483_i), EC 4.2.1.35
   H2O + citraconate(2-) <=> D-erythro-3-methylmalate(2-)  (intracellular)
   Genes: K60_030970 or K60_030980

2. (2R,3S)-3-methylmalate:NAD+ oxidoreductase (MNXR14719_i), EC 1.1.1.85, 1.1.1.n5
   NADH(2-) + CO(2) + 2-oxobutanoate <=> D-erythro-3-methylmalate(2-) + NAD(+)  (intracellular)
   Genes: K60_031050

3. 3-Isopropylmalate:NAD+ oxidoreductase (MNXR3132_i), EC 1.1.1.85
   H(+) + NADH(2-) + (2S)-2-isopropyl-3-oxosuccinate(2-) <=> NAD(+) + (2R,3S)-3-isopropylmalate(2-)  (intracellular)
   Genes: K60_031050

4. 3-Isopropylmalate hydro-lyase (MNXR3133_i), EC 4.2.1.33
   (2R,3S)-3-isopropylmalate(2-) <=> 2-isopropylmaleate(2-) + H2O  (intracellular)
   Genes: K60_030970 or K60_030980

5. 2-Isopropylmalate hydro-lyase (MNXR3134_i), EC 4.2.1.33
   (2S)-2-isopropylmalate(2-) <=> 2-isopropylmaleate(2-) + H2O  (intracellular)
   Genes: K60_030970 or K60_030980

6. L-leucine:NAD+ oxidoreductase (deaminating) (MNXR5732_i), EC 1.4.1.9
   H(+) + NADH(2-) + NH4(+) + 4-methyl-2-oxopentanoate <=> L-leucine zwitterion + H2O + NAD(+)  (intracellular)
   Genes: K60_022920

7. L-Leucine:2-oxoglutarate aminotransferase (MNXR31792_i), EC 2.6.1.42, 2.6.1.6, 2.6.1.67
   4-methyl-2-oxopentanoate + L-glutamate <=> L-leucine zwitterion + 2-oxoglutarate  (intracellular)
   Genes: K60_022920

8. L-Valine:2-oxoglutarate aminotransferase (MNXR32586_i), EC 2.6.1.42, 2.6.1.6
   3-methyl-2-oxobutanoate + L-glutamate <=> L-valine zwitterion + 2-oxoglutarate  (intracellular)
   Genes: K60_022920 or K60_003570

9. L-Isoleucine:2-oxoglutarate aminotransferase (MNXR31743_i), EC 2.6.1.42, 2.6.1.67
   2-oxoglutarate + L-isoleucine zwitterion <=> (S)-3-methyl-2-oxovalerate + L-glutamate  (intracellular)
   Genes: K60_022920

10. (R)-2,3-Dihydroxy-3-methylpentanoate hydro-lyase (MNXR1536_i), EC 4.2.1.9
   H2O + (S)-3-methyl-2-oxovalerate <=> (2R,3R)-2,3-dihydroxy-3-methylpentanoate  (intracellular)
   Genes: K60_002090

11. (R)-2,3-Dihydroxy-3-methylpentanoate:NADP+ oxidoreductase (isomerizing) (MNXR15892_i), EC 1.1.1.86
   H(+) + (R)-3-hydroxy-3-methyl-2-oxopentanoate + NADPH <=> (2R,3R)-2,3-dihydroxy-3-methylpentanoate + NADP(+)  (intracellular)
   Genes: K60_031120

12. (R)-2,3-Dihydroxy-3-methylbutanoate:NADP+ oxidoreductase (isomerizing) (MNXR15675_i), EC 1.1.1.86
   H(+) + 3-hydroxy-3-methyl-2-oxobutanoate + NADPH <=> NADP(+) + 2,3-dihydroxy-3-methylbutanoate  (intracellular)
   Genes: K60_031120

13. 2,3-Dihydroxy-3-methylbutanoate hydro-lyase (MNXR1535_i), EC 4.2.1.9
   2,3-dihydroxy-3-methylbutanoate <=> H2O + 3-methyl-2-oxobutanoate  (intracellular)
   Genes: K60_002090

14. acetyl-CoA:3-methyl-2-oxobutanoate C-acetyltransferase (thioester-hydrolysing, carboxymethyl-forming) (MNXR3135_i), EC 2.3.3.13, 4.1.3.12
   H2O + acetyl-CoA(4-) + 3-methyl-2-oxobutanoate <=> H(+) + CoA + (2S)-2-isopropylmalate(2-)  (intracellular)
   Genes: K60_038500

15. L-Valine:pyruvate aminotransferase (MNXR5342_i), EC 2.6.1.66
   3-methyl-2-oxobutanoate + L-alanine zwitterion <=> L-valine zwitterion + pyruvate  (intracellular)
   Genes: K60_003570 or K60_022920

16. pyruvate:2-oxobutanoate acetaldehydetransferase (decarboxylating) (MNXR385_i), EC 2.2.1.6, 4.1.3.18
   H(+) + 2-oxobutanoate + pyruvate <=> (S)-2-hydroxy-2-ethyl-3-oxobutanoate + CO(2)  (intracellular)
   Genes: K60_019060 or K60_031130 or K60_031140 or K60_036060 or K60_036440

17. (S)-2-Aceto-2-hydroxybutanoate:NADP+ oxidoreductase (isomerizing) (MNXR15893_i), EC 1.1.1.86, 5.4.99.3
   (S)-2-hydroxy-2-ethyl-3-oxobutanoate <=> (R)-3-hydroxy-3-methyl-2-oxopentanoate  (intracellular)
   Genes: K60_031120

18. pyruvate:pyruvate acetaldehydetransferase (decarboxylating) (MNXR392_i), EC 2.2.1.6, 4.1.3.18
   H(+) + 2 pyruvate <=> CO(2) + 2-acetyllactate  (intracellular)
   Genes: K60_019060 or K60_031130 or K60_031140 or K60_036060 or K60_036440

19. 2-Acetolactate methylmutase (MNXR6714_i), EC 1.1.1.86, 5.4.99.3
   3-hydroxy-3-methyl-2-oxobutanoate <=> 2-acetyllactate  (intracellular)
   Genes: K60_031120

20. R01652 (MNXR3962_i), EC 1.1.1.85
   H(+) + (2S)-2-isopropyl-3-oxosuccinate(2-) <=> CO(2) + 4-methyl-2-oxopentanoate  (intracellular)
   Genes: K60_031050

21. L-Valine:NAD+ oxidoreductase(deaminating) (MNXR14818_i), EC 1.4.1.23, 1.4.1.9
   H(+) + NADH(2-) + NH4(+) + 3-methyl-2-oxobutanoate <=> L-valine zwitterion + H2O + NAD(+)  (intracellular)
   Genes: K60_003570 or K60_022920

22. L-Isoleucine:NAD+ oxidoreductase(deaminating) (MNXR14982_i), EC 1.4.1.9
   H2O + L-isoleucine zwitterion + NAD(+) <=> H(+) + NADH(2-) + NH4(+) + (S)-3-methyl-2-oxovalerate  (intracellular)
   Genes: K60_022920

23. L-threonine ammonia-lyase (2-oxobutanoate-forming) (MNXR5058_i), EC 4.3.1.19
   NH4(+) + 2-oxobutanoate <=> L-threonine zwitterion  (intracellular)
   Genes: K60_016570

24. (R)-2-Methylmalate hydro-lyase (MNXR7636_i), EC 4.2.1.35
   H2O + citraconate(2-) <=> D-citramalate(2-)  (intracellular)
   Genes: K60_030970 or K60_030980

Genes: K60_016570, K60_022920, K60_003570, K60_030970, K60_030980, K60_031050, K60_031120, K60_038500, K60_002090, K60_019060, K60_031130, K60_031140, K60_036060, K60_036440